One subsystem of Path2Models BMID000000142353, a genome-scale metabolic model of Staphylococcus aureus (strain MRSA ST398 / isolate S0385): 3 reactions and 3 genes.
The model assigns no subsystems; reactions are grouped by the KEGG pathway of their KEGG reaction, so a group may be only a fragment of its pathway. Arrows are two-way because the pipeline did not curate directions.

1. Glutathione: 15-HPETE oxidoreductase, EC 1.11.1.9
   15(S)-HPETE(1-) + 2 glutathione <=> glutathione disulfide(2-) + H2O + 15(S)-HETE(1-)  (intracellular)
   Genes: SAPIG1307 or SAPIG2669
   KEGG R07035

2. Glutathione: 5-HPETE oxidoreductase, EC 1.11.1.9
   2 glutathione + 5(S)-HPTE <=> glutathione disulfide(2-) + H2O + 5-hydroxy-6E,8Z,11Z,14Z-icosatetraenoate  (intracellular)
   Genes: SAPIG1307 or SAPIG2669
   KEGG R07034

3. (5-Glutamyl)-peptide:amino-acid 5-glutamyltransferase, EC 2.3.2.2
   H(+) + an L-amino acid + leukotriene C4 <=> 5-L-glutamyl amino acid + leukotriene D4  (intracellular)
   Genes: SAPIG0219
   KEGG R03867

Genes: SAPIG1307, SAPIG2669, SAPIG0219

Subsystem: Arachidonic acid metabolism